EMBL GEMs Nocardia soli Y48: Carbohydrates and related molecules
Organism: Nocardia soli Y48
11 reactions and 4 genes.
The model file names no subsystems; reactions are grouped by the subsystem or pathway that their identifiers have in BiGG, VMH, KEGG or MetaCyc, so a group may be only a fragment of its pathway.

1. Aldehyde dehydrogenase  propanal  NAD (ALDD3)
   H2O + NAD+ + Propanal -> 2 H+ + NADH + Propionate (n-C3:0)  (cytosol)
   Genes: WP_071931454.1

2. Aldehyde dehydrogenase  aminoacetaldehyde  NAD (ALDD31_1)
   H2O + NAD+ + Aminoacetaldehyde -> Glycine + H+ + NADH  (cytosol)
   Genes: WP_071931454.1

3. Aldehyde dehydrogenase  hexanal  NAD (ALDD6), EC 1.2.1.3, 1.2.1.36, 1.2.1.48
   H2O + NAD+ + Hexanal -> 2 H+ + Hexanoate (n-C6:0) + NADH  (cytosol)
   Genes: WP_071931454.1

4. Arabinose reductase (ARABRr), EC 1.1.1.2, 1.1.1.21
   L-Arabinose + H+ + NADPH <-> NADP+ + L Arabinitol  (cytosol)
   Genes: WP_071926343.1

5. Beta glucosidase  cellobiose (BG_CELLB), EC 3.2.1.21, 3.2.1.74
   H2O + Cellobiose -> 2 D-Glucose  (extracellular space)
   Genes: WP_071928459.1

6. Beta glucosidase  methyl alpha D glucoside (BG_MADG), EC 3.2.1.21
   H2O + Alpha Methyl D glucoside -> D-Glucose + Methanol  (extracellular space)
   Genes: WP_071928459.1

7. Beta glucosidase (BG_MBDG), EC 3.2.1.21
   H2O + Beta Methylglucoside -> D-Glucose + Methanol  (extracellular space)
   Genes: WP_071928459.1

8. Gluconokinase (GNKr), EC 2.7.1.12
   ATP + D Gluconate -> 6-Phospho-D-gluconate + ADP + H+  (cytosol)

9. Inositol catabolic reactions  lumped (INSCR)
   ATP + 2-Inosose -> ADP + Dihydroxyacetone phosphate + 2 H+ + Malonate semialdehyde  (cytosol)

10. Succinate dehydrogenase (SUCD5_BS)
   FADH2 [cytosol] + 2 H+ [extracellular space] + Menaquinone 7 [cytosol] -> FAD [cytosol] + 2 H+ [cytosol] + Menaquinol 7 [cytosol]

11. Tartrate decarboxylase (TARTDC), EC 4.1.1.73
   H+ + L-tartrate -> CO2 + (R)-Glycerate  (cytosol)
   Genes: WP_071927835.1